Folate biosynthesis in an organism or community that the file does not name
Subsystem of 2014_09_30_model_FIRST_GENERAL (marichards/methanococcus), a genome-scale metabolic model of an organism or community that the file does not name. It holds 5 reactions and 2 genes.
The model file names no subsystems; reactions are grouped by the subsystem or pathway that their identifiers have in BiGG, VMH, KEGG or MetaCyc, so a group may be only a fragment of its pathway.

- H2O + GTP → Formamidopyrimidine_nucleoside_triphosphate in the cytosol. GTP 7,8-8,9-dihydrolase (EC 3.5.4.16), encoded by mmp0034.
- H2O + Formamidopyrimidine_nucleoside_triphosphate ⇌ H + 2_5-Diaminopyrimidine_nucleoside_triphosphate + Formate in the cytosol. Formamidopyrimidine nucleoside triphosphate 7,8-8,9-dihydrolase (EC 3.5.4.16), encoded by mmp0034.
- 2_5-Diaminopyrimidine_nucleoside_triphosphate ⇌ 2_5-Diamino-6-5'-triphosphoryl-3'_4'-trihydroxy-2'-oxopentyl-_amino-4-oxopyrimidine in the cytosol. GTP 7,8-8,9-dihydrolase (EC 3.5.4.16, 6.-.-.-), encoded by mmp0034.
- 2_5-Diamino-6-5'-triphosphoryl-3'_4'-trihydroxy-2'-oxopentyl-_amino-4-oxopyrimidine → H2O + 7_8-Dihydroneopterin_3'-triphosphate in the cytosol. 2-Amino-4-hydroxy-6-(erythro-1,2,3-trihydroxypropyl) (EC 3.5.4.16), encoded by mmp0034.
- L-Glutamine + Chorismate ⇌ L-Glutamate + ADC in the cytosol. chorismate:L-glutamine aminotransferase (EC 2.6.1.85), encoded by mmp1005.